One subsystem of 386414.5 (emmamglass/ProbioticsAndWomensHealth), a genome-scale metabolic model of Hoylesella timonensis: 3 reactions and 3 genes.
The model file names no subsystems; reactions are grouped by the subsystem or pathway that their identifiers have in BiGG, VMH, KEGG or MetaCyc, so a group may be only a fragment of its pathway.
Identifiers like poc:NCTC13071_00851 are KEGG genes, often of other species, which seem to stand in for this genome's matching genes.

1. Glutamate Racemase, EC 5.1.1.3
   L-Glutamate <-> D-Glutamate  (cytosol)
   Genes: poc:NCTC13071_00851

2. UDP-N-acetylmuramoyl-L-alanine:D-glutamate ligase(ADP-forming), EC 6.3.2.9
   UDP-N-acetylmuramoyl-L-alanine + D-Glutamate + ATP -> UDP-N-acetylmuramoyl-L-alanyl-D-glutamate + ADP + Phosphate + H+  (cytosol)
   Genes: peo:AS203_00450

3. UDP-N-acetylmuramate:L-alanine ligase (ADP-forming), EC 6.3.2.8
   ATP + L-Alanine + UDP-MurNAc -> ADP + Phosphate + H+ + UDP-N-acetylmuramoyl-L-alanine  (cytosol)
   Genes: poc:NCTC13071_02629

Subsystem: D-Glutamine and D-glutamate metabolism